598 (SBRG/Pseudomonas_putida_GEMs): Porphyrin and chlorophyll metabolism
Organism: an organism or community that the file does not name
9 reactions and 10 genes.
The model file names no subsystems; reactions are grouped by the subsystem or pathway that their identifiers have in BiGG, VMH, KEGG or MetaCyc, so a group may be only a fragment of its pathway.

1. cob I yrinic acid a c diamide adenosyltransferase (CYRDAAT), EC 2.5.1.17
   ATP + Cob(I)yrinate a,c diamide + H+ -> Adenosyl cobyrinate diamide + Inorganic triphosphate  (cytosol)
   Genes: PP_1672

2. precorrin 3B C17 methyltransferase (PC17M), EC 2.1.1.131
   S-Adenosyl-L-methionine + Precorrin 3B -> S-Adenosyl-L-homocysteine + 3 H+ + Precorrin 4  (cytosol)
   Genes: PP_4826

3. precorrin 4 C11 methyltransferase (PC11M), EC 2.1.1.133
   S-Adenosyl-L-methionine + Precorrin 4 -> S-Adenosyl-L-homocysteine + H+ + Precorrin 5  (cytosol)
   Genes: PP_3410 or 12633_02540

4. precorrin 2 C20 methyltransferase (PC20M), EC 2.1.1.130
   S-Adenosyl-L-methionine + Dihydrosirohydrochlorin -> S-Adenosyl-L-homocysteine + H+ + Precorrin 3 A  (cytosol)
   Genes: PP_4827

5. precorrin 6A reductase (PC6AR), EC 1.3.1.54
   H+ + NADPH + Precorrin 6A -> NADP+ + Precorrin 6B  (cytosol)
   Genes: PP_4832

6. precorrin 6Y C5 15 methyltransferase decarboxylating (PC6YM), EC 2.1.1.132
   2 S-Adenosyl-L-methionine + Precorrin 6B -> 2 S-Adenosyl-L-homocysteine + CO2 + 2 H+ + Precorrin 8  (cytosol)
   Genes: PP_4830

7. Porphobilinogen synthase (PPBNGS_1), EC 4.2.1.24
   2 5-Amino-4-oxopentanoate + H+ -> 2 H2O + Porphobilinogen  (chloroplast)
   Genes: 12633_02451

8. Mg-protoporphyrin IX magnesium-lyase (MPML), EC 6.6.1.1
   ATP + H2O + Magnesium + Protoporphyrin -> ADP + 3 H+ + Magnesium protoporphyrin + Phosphate  (cytosol)
   Genes: 12633_03021

9. Uroporphyrinogen methyltransferase (UPP3MT_1), EC 2.1.1.107
   2 S-Adenosyl-L-methionine + Uroporphyrinogen III -> 2 S-Adenosyl-L-homocysteine + Dihydrosirohydrochlorin + 2 H+  (chloroplast)
   Genes: 12633_01596